bg11-EX_photon_e:5.41-13_a_sunrise_30Context_Model (extrevaro/e-merlin): Glutamate metabolism
Organism: an organism or community that the file does not name
5 reactions and 7 genes.
The model file names no subsystems; reactions are grouped by the subsystem or pathway that their identifiers have in BiGG, VMH, KEGG or MetaCyc, so a group may be only a fragment of its pathway.

reaction | equation | compartment | EC | gene rule | PMID
Glutaminase | H2O + L-Glutamine -> L-Glutamate + Ammonium | cytosol | 1.4.1.13, 1.4.7.1, 3.5.1.2 | SGL_RS09060 | -
Glutamate Decarboxylase | H+ + L-Glutamate -> CO2 + 4-Aminobutanoate | cytosol | 4.1.1.15 | SGL_RS04385 | -
Glutamate dehydrogenase (NADP) | H2O + Nicotinamide adenine dinucleotide phosphate + L-Glutamate <-> H+ + Nicotinamide adenine dinucleotide phosphate - reduced + 2-Oxoglutarate + Ammonium | cytosol | 1.4.1.13, 1.4.1.3, 1.4.1.4 | SGL_RS16330 | -
Glutamate synthase  NADH2 | H+ + Nicotinamide adenine dinucleotide - reduced + 2-Oxoglutarate + L-Glutamine -> Nicotinamide adenine dinucleotide + 2 L-Glutamate | cytosol | 1.4.1.14 | SGL_RS02895 and SGL_RS04160 | -
Glutamine synthetase | ATP C10H12N5O13P3 + L-Glutamate + Ammonium -> ADP C10H12N5O10P2 + H+ + Phosphate + L-Glutamine | cytosol | 6.3.1.2 | SGL_RS04340 or SGL_RS11925 | -